CC (cumbof/muODE): succinate to cytochrome c oxidase via plastocyanin
Organism: an organism or community that the file does not name
7 reactions.

reaction | equation | compartment | EC | gene rule | PMID
rxn08527_c0: fumarate reductase | Fumarate + Menaquinol 8 → Succinate + Menaquinone 8 | cytosol | 1.3.5.1 | - | -
rxn09272_c0: fumarate reductase complex (i.e. FRD, involved in anaerobic respiration, repressed in aerobic respiration) | Succinate + Ubiquinone-8 → Fumarate + Ubiquinol-8 | cytosol | 1.3.5.1 | - | -
rxn08528_c0: fumarate reductase | Fumarate + 2-Demethylmenaquinol 8 → Succinate + 2-Demethylmenaquinone 8 | cytosol | 1.3.5.1 | - | -
rxn09417_c0: Succinic dehydrogenase | Succinate + Ubiquinone-6 → Fumarate + Ubiquinol-6 | cytosol | 1.3.5.1 | - | -
rxn10619_c0: fumarate reductase | Fumarate + Menaquinol6 → Succinate + Menaquinone6 | cytosol | 1.3.5.1 | - | -
rxn13706_c0: succinate dehydrogenase (menaquinol 7:0 proton) | Fumarate [cytosol] + mql7 [extracellular space] ⇌ Succinate [cytosol] + Menaquinone 7 [extracellular space] | several | 1.3.5.1 | - | -
rxn13707_c0: succinate dehydrogenase (methylmenaquinol 7: 0proton) | Fumarate [cytosol] + methymenaquinol 7 [extracellular space] → Succinate [cytosol] + methylmenaquinone 7 [extracellular space] | several | 1.3.5.1 | - | -